# Biosynthesis of secondary metabolites - Leifsonia shinshuensis (part 3 of 3)
KEGG pathway lse01110
Organism: Leifsonia shinshuensis (Prokaryotes > Bacteria > Actinomycetota > Leifsonia)
Derived from the reference map by orthology, which does not show that the pathway is active here.
Only part of this genome's gene assignments is listed here.

## Further reactions
- sn-Glycerol 3-phosphate <=> Glycerone phosphate. sn-Glycerol 3-phosphate + FAD <=> Glycerone phosphate + FADH2 (R00848, EC 1.1.5.3). Catalysed by glycerol-3-phosphate dehydrogenase: F1C12_08365.
- D-Ribulose 5-phosphate <=> D-Xylulose 5-phosphate (R01529, EC 5.1.3.1). Catalysed by ribulose-phosphate 3-epimerase: rpe (F1C12_02360).
- 2-Polyprenyl-6-methoxy-1,4-benzoquinone <=> 2-Polyprenyl-3-methyl-6-methoxy-1,4-benzoquinone. 2-Polyprenyl-6-methoxy-1,4-benzoquinone + S-Adenosyl-L-methionine <=> 2-Polyprenyl-3-methyl-6-methoxy-1,4-benzoquinone + S-Adenosyl-L-homocysteine (R08774). Catalysed by demethylmenaquinone methyltransferase / 2-methoxy-6-polyprenyl-1,4-benzoquinol methylase: F1C12_11190.
- D-Fructose 6-phosphate <=> D-Fructose 1,6-bisphosphate. ATP + D-Fructose 6-phosphate <=> ADP + D-Fructose 1,6-bisphosphate (R00756, EC 2.7.1.11). Catalysed by ATP-dependent phosphofructokinase / diphosphate-dependent phosphofructokinase: F1C12_06235.
- D-Fructose 1,6-bisphosphate <=> Glycerone phosphate + D-Glyceraldehyde 3-phosphate (R01068, EC 4.1.2.13). Catalysed by fructose-bisphosphate aldolase, class II: fbaA (F1C12_00345), F1C12_05865, F1C12_12390, F1C12_20015.
- D-Glyceraldehyde 3-phosphate <=> Glycerone phosphate (R01015, EC 5.3.1.1). Catalysed by triosephosphate isomerase (TIM): F1C12_02650.
- D-Glyceraldehyde 3-phosphate <=> 3-Phospho-D-glyceroyl phosphate. D-Glyceraldehyde 3-phosphate + Orthophosphate + NAD+ <=> 3-Phospho-D-glyceroyl phosphate + NADH + H+ (R01061, EC 1.2.1.12). Catalysed by glyceraldehyde 3-phosphate dehydrogenase (phosphorylating): gap (F1C12_02640), gap (F1C12_06760), F1C12_15670.
- D-Glyceraldehyde 3-phosphate + D-Fructose 6-phosphate <=> D-Erythrose 4-phosphate + D-Xylulose 5-phosphate. D-Fructose 6-phosphate + D-Glyceraldehyde 3-phosphate <=> D-Erythrose 4-phosphate + D-Xylulose 5-phosphate (R01067, EC 2.2.1.1). Catalysed by transketolase: F1C12_02690, F1C12_10460, F1C12_10465.
- D-Glyceraldehyde 3-phosphate + Sedoheptulose 7-phosphate <=> D-Xylulose 5-phosphate + D-Ribose 5-phosphate. Sedoheptulose 7-phosphate + D-Glyceraldehyde 3-phosphate <=> D-Ribose 5-phosphate + D-Xylulose 5-phosphate (R01641, EC 2.2.1.1). Catalysed by transketolase: F1C12_02690, F1C12_10460, F1C12_10465.
- D-Ribose 5-phosphate <=> 5-Phospho-alpha-D-ribose 1-diphosphate. ATP + D-Ribose 5-phosphate <=> AMP + 5-Phospho-alpha-D-ribose 1-diphosphate (R01049, EC 2.7.6.1). Catalysed by ribose-phosphate pyrophosphokinase: F1C12_21515.
- D-Ribose 5-phosphate <=> D-Ribulose 5-phosphate (R01056, EC 5.3.1.6). Catalysed by ribose 5-phosphate isomerase B: F1C12_04170, F1C12_10585.
- D-Glyceraldehyde 3-phosphate + Sedoheptulose 7-phosphate <=> D-Erythrose 4-phosphate + D-Fructose 6-phosphate. Sedoheptulose 7-phosphate + D-Glyceraldehyde 3-phosphate <=> D-Erythrose 4-phosphate + D-Fructose 6-phosphate (R08575, EC 2.2.1.2). Catalysed by transaldolase: tal (F1C12_00475), tal (F1C12_02685).
- D-Fructose 6-phosphate <=> D-Fructose 1,6-bisphosphate. D-Fructose 1,6-bisphosphate + H2O <=> D-Fructose 6-phosphate + Orthophosphate (R00762, EC 3.1.3.11). Catalysed by fructose-1,6-bisphosphatase II: glpX (F1C12_00350), glpX (F1C12_17450).
- D-Fructose 6-phosphate <=> D-Fructose 1,6-bisphosphate. Diphosphate + D-Fructose 6-phosphate <=> Orthophosphate + D-Fructose 1,6-bisphosphate (R00764, EC 2.7.1.90). Catalysed by ATP-dependent phosphofructokinase / diphosphate-dependent phosphofructokinase: F1C12_06235.
- L-2-Aminoadipate <=> 2-Oxoadipate. L-2-Aminoadipate + 2-Oxoglutarate <=> 2-Oxoadipate + L-Glutamate (R01939, EC 2.6.1.39). Catalysed by 2-aminoadipate transaminase: F1C12_14560.
- 2-Oxoadipate <=> Glutaryl-CoA. 2-Oxoadipate + CoA + NAD+ <=> Glutaryl-CoA + CO2 + NADH + H+ (R01933, EC 1.2.1.-). Catalysed by dihydrolipoyl dehydrogenase: lpdA.
- Glutaryl-CoA <=> Crotonoyl-CoA. Glutaryl-CoA + Electron-transferring flavoprotein <=> Crotonoyl-CoA + Reduced electron-transferring flavoprotein + CO2 (R02488, EC 1.3.8.6). Catalysed by glutaryl-CoA dehydrogenase: F1C12_02905, F1C12_08000.
- Deacetylcephalosporin C <=> Cephalosporin C. Cephalosporin C + H2O <=> Deacetylcephalosporin C + Acetate (R03062, EC 3.1.1.41). Catalysed by cephalosporin-C deacetylase: F1C12_09010, F1C12_12320.
- Indole <=> L-Tryptophan. L-Serine + Indole <=> L-Tryptophan + H2O (R00674, EC 4.2.1.20). Catalysed by tryptophan synthase alpha chain: F1C12_02415; tryptophan synthase beta chain: trpB.
- Shikimate <=> 3-Dehydroshikimate. Shikimate + NAD+ <=> 3-Dehydroshikimate + NADH + H+ (R06847, EC 1.1.1.24). Catalysed by quinate/shikimate dehydrogenase (NAD+): F1C12_19630.
- L-Arginine <=> Urea + L-Ornithine. L-Arginine + H2O <=> L-Ornithine + Urea (R00551, EC 3.5.3.1). Catalysed by arginase: F1C12_06690, F1C12_10635.
- L-Arginine <=> L-Citrulline. L-Arginine + H2O <=> L-Citrulline + Ammonia (R00552, EC 3.5.3.6). Catalysed by arginine deiminase: F1C12_01870.
- L-Arginine <=> Agmatine. L-Arginine <=> Agmatine + CO2 (R00566, EC 4.1.1.19). Catalysed by arginine decarboxylase: F1C12_10715.
- Agmatine <=> N-Carbamoylputrescine. Agmatine + H2O <=> N-Carbamoylputrescine + Ammonia (R01416, EC 3.5.3.12). Catalysed by agmatine deiminase: F1C12_16935.
- Propanoyl-CoA <=> (S)-Methylmalonyl-CoA. ATP + Propanoyl-CoA + HCO3- <=> ADP + Orthophosphate + (S)-Methylmalonyl-CoA (R01859, EC 6.4.1.3). Catalysed by propionyl-CoA carboxylase beta subunit: F1C12_08160; acetyl-CoA/propionyl-CoA/long-chain acyl-CoA carboxylase, biotin carboxylase, biotin carboxyl carrier protein: F1C12_00820, F1C12_08195.
- Prephenate <=> 3-(4-Hydroxyphenyl)pyruvate. Prephenate + NAD+ <=> 3-(4-Hydroxyphenyl)pyruvate + CO2 + NADH + H+ (R01728, EC 1.3.1.12). Catalysed by prephenate dehydrogenase: F1C12_07400.
- Isocitrate <=> Oxalosuccinate. Isocitrate + NADP+ <=> Oxalosuccinate + NADPH + H+ (R01899, EC 1.1.1.42). Catalysed by isocitrate dehydrogenase: F1C12_19935.
- Oxalosuccinate <=> 2-Oxoglutarate. Oxalosuccinate <=> 2-Oxoglutarate + CO2 (R00268, EC 1.1.1.42). Catalysed by isocitrate dehydrogenase: F1C12_19935.
- (S)-Malate <=> Oxaloacetate. (S)-Malate + Quinone <=> Oxaloacetate + Hydroquinone (R00361, EC 1.1.5.4). Catalysed by malate dehydrogenase (quinone): F1C12_08620.
- (S)-Malate <=> Fumarate. (S)-Malate <=> Fumarate + H2O (R01082, EC 4.2.1.2). Catalysed by fumarate hydratase, class II: F1C12_00300.
- D-Glucose 1-phosphate <=> alpha-D-Glucose 6-phosphate (R00959, EC 5.4.2.2). Catalysed by phosphoglucomutase: F1C12_13190.
- alpha-D-Glucose 6-phosphate <=> beta-D-Glucose 6-phosphate (R02739, EC 5.3.1.9). Catalysed by glucose-6-phosphate isomerase: F1C12_02680.
- beta-D-Glucose 6-phosphate <=> D-Glucono-1,5-lactone 6-phosphate. beta-D-Glucose 6-phosphate + NADP+ <=> D-Glucono-1,5-lactone 6-phosphate + NADPH + H+ (R02736, EC 1.1.1.363, 1.1.1.49). Catalysed by glucose-6-phosphate 1-dehydrogenase: F1C12_02675, F1C12_05240.
- D-Glucono-1,5-lactone 6-phosphate <=> 6-Phospho-D-gluconate. D-Glucono-1,5-lactone 6-phosphate + H2O <=> 6-Phospho-D-gluconate (R02035, EC 3.1.1.31). Catalysed by 6-phosphogluconolactonase: pgl (F1C12_02665); 6-phosphogluconolactonase: F1C12_13950.
- 6-Phospho-D-gluconate <=> D-Ribulose 5-phosphate. 6-Phospho-D-gluconate + NADP+ <=> D-Ribulose 5-phosphate + CO2 + NADPH + H+ (R01528, EC 1.1.1.44). Catalysed by 6-phosphogluconate dehydrogenase: gnd (F1C12_14500), gndA (F1C12_17590), gndA (F1C12_21525).
- 6-Phospho-D-gluconate <=> D-Ribulose 5-phosphate. 6-Phospho-D-gluconate + NAD+ <=> D-Ribulose 5-phosphate + CO2 + NADH + H+ (R10221, EC 1.1.1.343). Catalysed by 6-phosphogluconate dehydrogenase: gnd, gndA.
- beta-D-Glucose 6-phosphate <=> D-Glucono-1,5-lactone 6-phosphate. beta-D-Glucose 6-phosphate + NAD+ <=> D-Glucono-1,5-lactone 6-phosphate + NADH + H+ (R10907, EC 1.1.1.363). Catalysed by glucose-6-phosphate 1-dehydrogenase: F1C12_02675, F1C12_05240.
- alpha-D-Glucose 6-phosphate <=> beta-D-Fructose 6-phosphate (R02740, EC 5.3.1.9). Catalysed by glucose-6-phosphate isomerase: F1C12_02680.
- alpha-D-Glucose 6-phosphate <=> D-Fructose 6-phosphate (R13199, EC 5.3.1.9). Catalysed by glucose-6-phosphate isomerase: F1C12_02680.
- D-Glucose 1-phosphate <=> D-Glucose 6-phosphate (R08639, EC 5.4.2.2). Catalysed by phosphoglucomutase: F1C12_13190.
- D-Glucose 6-phosphate <=> D-Glucose. ATP + D-Glucose <=> ADP + D-Glucose 6-phosphate (R00299, EC 2.7.1.2). Catalysed by glucokinase: F1C12_06310; glucokinase: F1C12_01295, F1C12_09250, F1C12_11370, F1C12_12380, F1C12_12440, F1C12_19980, F1C12_20025.
- D-Glucono-1,5-lactone <=> D-Gluconic acid. D-Glucono-1,5-lactone + H2O <=> D-Gluconic acid (R01519, EC 3.1.1.17). Catalysed by gluconolactonase: F1C12_09885, F1C12_09890, F1C12_09895.
- D-Gluconic acid <=> 6-Phospho-D-gluconate. ATP + D-Gluconic acid <=> ADP + 6-Phospho-D-gluconate (R01737, EC 2.7.1.12). Catalysed by gluconokinase: F1C12_00030, F1C12_17375, F1C12_17585.
- D-Glucose 6-phosphate <=> D-Fructose 6-phosphate (R00771, EC 5.3.1.9). Catalysed by glucose-6-phosphate isomerase: F1C12_02680.
- 1D-myo-Inositol 3-phosphate <=> myo-Inositol. 1D-myo-Inositol 3-phosphate + H2O <=> myo-Inositol + Orthophosphate (R01187, EC 3.1.3.25). Catalysed by myo-inositol-1(or 4)-monophosphatase: F1C12_11015, F1C12_11155.
- myo-Inositol <=> 2,4,6/3,5-Pentahydroxycyclohexanone. myo-Inositol + NAD+ <=> 2,4,6/3,5-Pentahydroxycyclohexanone + NADH + H+ (R01183, EC 1.1.1.18). Catalysed by myo-inositol 2-dehydrogenase / D-chiro-inositol 1-dehydrogenase: F1C12_11330, F1C12_11765, F1C12_12400.
- Starch <=> D-Glucose 1-phosphate. Starch + Orthophosphate <=> Amylose + D-Glucose 1-phosphate (R02111, EC 2.4.1.1). Catalysed by glycogen phosphorylase: F1C12_04510.
- Starch <=> Maltose + Dextrin. Starch <=> Dextrin + Maltose (R02112, EC 3.2.1.1). Catalysed by maltose alpha-D-glucosyltransferase / alpha-amylase: treS (F1C12_02795), F1C12_19010.
- Maltodextrin <=> Maltose. Maltodextrin + H2O <=> Maltose (R11262, EC 3.2.1.1). Catalysed by maltose alpha-D-glucosyltransferase / alpha-amylase: treS, F1C12_19010.
- L-Homoserine <=> O-Succinyl-L-homoserine. Succinyl-CoA + L-Homoserine <=> CoA + O-Succinyl-L-homoserine (R01777, EC 2.3.1.46). Catalysed by homoserine O-acetyltransferase/O-succinyltransferase: F1C12_07675.
- O-Succinyl-L-homoserine <=> Succinate + L-Cystathionine. O-Succinyl-L-homoserine + L-Cysteine <=> L-Cystathionine + Succinate (R03260, EC 2.5.1.48). Catalysed by cystathionine gamma-synthase: F1C12_09125.
- Succinate <=> Succinyl-CoA. ATP + Succinate + CoA <=> ADP + Orthophosphate + Succinyl-CoA (R00405, EC 6.2.1.5). Catalysed by succinyl-CoA synthetase alpha subunit: sucD (F1C12_19845); succinyl-CoA synthetase beta subunit: sucC (F1C12_19840).
- Succinate <=> Fumarate. Quinone + Succinate <=> Hydroquinone + Fumarate (R02164, EC 1.3.5.1). Catalysed by succinate dehydrogenase flavoprotein subunit: F1C12_08300; succinate dehydrogenase iron-sulfur subunit: F1C12_08305; succinate dehydrogenase cytochrome b subunit: sdhC (F1C12_08290); succinate dehydrogenase membrane anchor subunit: F1C12_08295.
- L-Threonine <=> Glycine. L-Threonine <=> Glycine + Acetaldehyde (R00751, EC 4.1.2.48). Catalysed by threonine aldolase: F1C12_16255.
- L-Threonine <=> 2-Oxobutanoate. L-Threonine <=> 2-Oxobutanoate + Ammonia (R00996, EC 4.3.1.19). Catalysed by threonine dehydratase: F1C12_00255.
- Penicillin <=> 6-Aminopenicillanate. Penicillin + H2O <=> Carboxylate + 6-Aminopenicillanate (R02170, EC 3.5.1.11). Catalysed by penicillin G amidase: F1C12_00805.
- Penicillin <=> Penicilloic acid. Penicillin + H2O <=> Penicilloic acid (R06363, EC 3.5.2.6). Catalysed by beta-lactamase class A: F1C12_13880.
- Fe-coproporphyrin III <=> Coproporphyrin III. Fe-coproporphyrin III + 2 H+ <=> Coproporphyrin III + Fe2+ (R11329, EC 4.99.1.9). Catalysed by protoporphyrin/coproporphyrin ferrochelatase: F1C12_13810.
- Aminofructose 6-phosphate <=> Iminoerythrose 4-phosphate. Aminofructose 6-phosphate + D-Ribose 5-phosphate <=> Iminoerythrose 4-phosphate + Sedoheptulose 7-phosphate (R06590, EC 2.2.1.1). Catalysed by transketolase: F1C12_02690, F1C12_10460, F1C12_10465.
- Cadaverine <=> 5-Aminopentanal. Cadaverine + H2O + Oxygen <=> 5-Aminopentanal + Ammonia + Hydrogen peroxide (R06740, EC 1.4.3.21). Catalysed by primary-amine oxidase: F1C12_07225, F1C12_09805, F1C12_10840.
- AMP <=> ADP. ATP + AMP <=> 2 ADP (R00127, EC 2.7.4.3). Catalysed by adenylate kinase: F1C12_19580.
- IMP <=> 1-(5'-Phosphoribosyl)-5-formamido-4-imidazolecarboxamide. IMP + H2O <=> 1-(5'-Phosphoribosyl)-5-formamido-4-imidazolecarboxamide (R01127, EC 3.5.4.10). Catalysed by phosphoribosylaminoimidazolecarboxamide formyltransferase / IMP cyclohydrolase: purH (F1C12_19865).
- IMP <=> Xanthosine 5'-phosphate. IMP + NAD+ + H2O <=> Xanthosine 5'-phosphate + NADH + H+ (R01130, EC 1.1.1.205). Catalysed by IMP dehydrogenase: F1C12_07750, guaB (F1C12_19755), F1C12_19770.
- Xanthosine 5'-phosphate <=> Xanthine. Xanthosine 5'-phosphate + Diphosphate <=> Xanthine + 5-Phospho-alpha-D-ribose 1-diphosphate (R02142, EC 2.4.2.8). Catalysed by hypoxanthine phosphoribosyltransferase: hpt (F1C12_17770).
- Xanthosine 5'-phosphate <=> Xanthosine. Xanthosine 5'-phosphate + H2O <=> Xanthosine + Orthophosphate (R02719, EC 3.1.3.5). Catalysed by 5'-nucleotidase: F1C12_19060; 5'-nucleotidase: F1C12_16380.
- Xanthosine <=> Xanthine. Xanthosine + Orthophosphate <=> Xanthine + alpha-D-Ribose 1-phosphate (R02297, EC 2.4.2.1). Catalysed by purine-nucleoside phosphorylase: F1C12_08215.
- L-Asparagine <=> L-Aspartate. L-Asparagine + H2O <=> L-Aspartate + Ammonia (R00485, EC 3.5.1.1). Catalysed by L-asparaginase: F1C12_05510.
- Sulfate <=> Adenylyl sulfate. ATP + Sulfate <=> Diphosphate + Adenylyl sulfate (R00529, EC 2.7.7.4). Catalysed by sulfate adenylyltransferase subunit 1: F1C12_08755; sulfate adenylyltransferase subunit 2: cysD (F1C12_08760).
- L-Asparagine <=> L-Aspartate. ATP + L-Aspartate + L-Glutamine + H2O <=> AMP + Diphosphate + L-Asparagine + L-Glutamate (R00578, EC 6.3.5.4). Catalysed by asparagine synthase (glutamine-hydrolysing): F1C12_17275.
- Ethanol <=> Acetaldehyde. Ethanol + NAD+ <=> Acetaldehyde + NADH + H+ (R00754, EC 1.1.1.1). Catalysed by alcohol dehydrogenase: F1C12_11060; alcohol dehydrogenase, propanol-preferring: F1C12_18920.
- 5-Phosphoribosylamine <=> 5-Phospho-alpha-D-ribose 1-diphosphate. 5-Phosphoribosylamine + Diphosphate + L-Glutamate <=> L-Glutamine + 5-Phospho-alpha-D-ribose 1-diphosphate + H2O (R01072, EC 2.4.2.14). Catalysed by amidophosphoribosyltransferase: F1C12_16685.
- L-Leucine <=> 4-Methyl-2-oxopentanoate. L-Leucine + H2O + NAD+ <=> 4-Methyl-2-oxopentanoate + Ammonia + NADH + H+ (R01088, EC 1.4.1.9). Catalysed by leucine dehydrogenase: F1C12_19870.
- L-Leucine <=> 4-Methyl-2-oxopentanoate. L-Leucine + 2-Oxoglutarate <=> 4-Methyl-2-oxopentanoate + L-Glutamate (R01090, EC 2.6.1.42). Catalysed by branched-chain amino acid aminotransferase: F1C12_05125.
- Butanoyl-CoA <=> Crotonoyl-CoA. Butanoyl-CoA + FAD <=> FADH2 + Crotonoyl-CoA (R01175, EC 1.3.3.6). Catalysed by acyl-CoA oxidase: F1C12_17165.
- alpha-D-Glucose <=> beta-D-Glucose (R01602, EC 5.1.3.3). Catalysed by aldose 1-epimerase: F1C12_10310, F1C12_10805, F1C12_20115.
- beta-D-Glucose <=> beta-D-Glucose 6-phosphate. ATP + beta-D-Glucose <=> ADP + beta-D-Glucose 6-phosphate (R01600, EC 2.7.1.2). Catalysed by glucokinase: F1C12_06310; glucokinase: F1C12_01295, F1C12_09250, F1C12_11370, F1C12_12380, F1C12_12440, F1C12_19980, F1C12_20025.
- beta-D-Glucose <=> beta-D-Glucose 6-phosphate. Polyphosphate + beta-D-Glucose <=> Polyphosphate + beta-D-Glucose 6-phosphate (R02187, EC 2.7.1.63). Catalysed by polyphosphate glucokinase: F1C12_01620.
- Apo-[acyl-carrier protein] <=> Acyl-carrier protein. CoA + Apo-[acyl-carrier protein] <=> Adenosine 3',5'-bisphosphate + Acyl-carrier protein (R01625, EC 2.7.8.7). Catalysed by holo-[acyl-carrier protein] synthase: F1C12_19690.
- alpha-D-Glucose <=> alpha-D-Glucose 6-phosphate. ATP + alpha-D-Glucose <=> ADP + alpha-D-Glucose 6-phosphate (R01786, EC 2.7.1.2). Catalysed by glucokinase: F1C12_06310; glucokinase: F1C12_01295, F1C12_09250, F1C12_11370, F1C12_12380, F1C12_12440, F1C12_19980, F1C12_20025.
- alpha-D-Glucose <=> alpha-D-Glucose 6-phosphate. Polyphosphate + alpha-D-Glucose <=> Polyphosphate + alpha-D-Glucose 6-phosphate (R02189, EC 2.7.1.63). Catalysed by polyphosphate glucokinase: F1C12_01620.
- N-Acetylornithine <=> N-Acetyl-L-glutamate 5-semialdehyde. N-Acetylornithine + 2-Oxoglutarate <=> N-Acetyl-L-glutamate 5-semialdehyde + L-Glutamate (R02283, EC 2.6.1.11). Catalysed by acetylornithine/N-succinyldiaminopimelate aminotransferase: F1C12_07500.
- Prunasin <=> Mandelonitrile. Prunasin + H2O <=> Mandelonitrile + D-Glucose (R02558, EC 3.2.1.21). Catalysed by beta-glucosidase: F1C12_08845, F1C12_12010, F1C12_15075, F1C12_16030, F1C12_17155; beta-glucosidase: F1C12_13260, F1C12_18625, F1C12_20855.
- Prunasin <=> Amygdalin. Prunasin + D-Glucose <=> Amygdalin + H2O (R02985, EC 3.2.1.21). Catalysed by beta-glucosidase: F1C12_08845, F1C12_12010, F1C12_15075, F1C12_16030, F1C12_17155; beta-glucosidase: F1C12_13260, F1C12_18625, F1C12_20855.
- (S)-3-Hydroxybutanoyl-CoA <=> Crotonoyl-CoA. (S)-3-Hydroxybutanoyl-CoA <=> Crotonoyl-CoA + H2O (R03026, EC 4.2.1.150, 4.2.1.17). Catalysed by enoyl-CoA hydratase: F1C12_06695; short-chain-enoyl-CoA hydratase: F1C12_20595.
- (S)-2-Methylbutanoyl-CoA <=> 2-Methylbut-2-enoyl-CoA. (S)-2-Methylbutanoyl-CoA + Acceptor <=> 2-Methylbut-2-enoyl-CoA + Reduced acceptor (R03172, EC 1.3.8.5). Catalysed by short-chain 2-methylacyl-CoA dehydrogenase: F1C12_00825.
- Links (S)-2-Methylbutanoyl-CoA and CoA. (S)-2-Methylbutanoyl-CoA + Enzyme N6-(dihydrolipoyl)lysine <=> CoA + [Dihydrolipoyllysine-residue (2-methylpropanoyl)transferase] S-(2-methylbutanoyl)dihydrolipoyllysine (R03174, EC 2.3.1.168). Catalysed by 2-oxoisovalerate dehydrogenase E2 component (dihydrolipoyl transacylase): F1C12_05935, F1C12_14690, F1C12_20635.
- (S,S)-Butane-2,3-diol <=> (S)-Acetoin. (S,S)-Butane-2,3-diol + NAD+ <=> (S)-Acetoin + NADH + H+ (R03707, EC 1.1.1.76). Catalysed by meso-butanediol dehydrogenase / (S,S)-butanediol dehydrogenase / diacetyl reductase: F1C12_09800, F1C12_09925.
- 5-Phosphoribosylamine <=> 5'-Phosphoribosylglycinamide. ATP + 5-Phosphoribosylamine + Glycine <=> ADP + Orthophosphate + 5'-Phosphoribosylglycinamide (R04144, EC 6.3.4.13). Catalysed by phosphoribosylamine---glycine ligase: purD (F1C12_16670).
- 5'-Phosphoribosylglycinamide <=> 5'-Phosphoribosyl-N-formylglycinamide. 10-Formyltetrahydrofolate + 5'-Phosphoribosylglycinamide <=> Tetrahydrofolate + 5'-Phosphoribosyl-N-formylglycinamide (R04325, EC 2.1.2.2). Catalysed by phosphoribosylglycinamide formyltransferase 1: F1C12_19860.
- 5'-Phosphoribosyl-N-formylglycinamide <=> 2-(Formamido)-N1-(5'-phosphoribosyl)acetamidine. ATP + 5'-Phosphoribosyl-N-formylglycinamide + L-Glutamine + H2O <=> ADP + Orthophosphate + 2-(Formamido)-N1-(5'-phosphoribosyl)acetamidine + L-Glutamate (R04463, EC 6.3.5.3). Catalysed by phosphoribosylformylglycinamidine synthase subunit PurS: purS (F1C12_16550); phosphoribosylformylglycinamidine synthase subunit PurQ / glutaminase: purQ; phosphoribosylformylglycinamidine synthase subunit PurL: purL (F1C12_16510).
- 2-(Formamido)-N1-(5'-phosphoribosyl)acetamidine <=> Aminoimidazole ribotide. ATP + 2-(Formamido)-N1-(5'-phosphoribosyl)acetamidine <=> ADP + Orthophosphate + Aminoimidazole ribotide (R04208, EC 6.3.3.1). Catalysed by phosphoribosylformylglycinamidine cyclo-ligase: F1C12_16690.
- Aminoimidazole ribotide <=> 5-Carboxyamino-1-(5-phospho-D-ribosyl)imidazole. ATP + Aminoimidazole ribotide + HCO3- <=> ADP + Orthophosphate + 5-Carboxyamino-1-(5-phospho-D-ribosyl)imidazole (R07404, EC 6.3.4.18). Catalysed by 5-(carboxyamino)imidazole ribonucleotide synthase: F1C12_08140.
- 5-Carboxyamino-1-(5-phospho-D-ribosyl)imidazole <=> 1-(5-Phospho-D-ribosyl)-5-amino-4-imidazolecarboxylate (R07405, EC 5.4.99.18). Catalysed by 5-(carboxyamino)imidazole ribonucleotide mutase: purE (F1C12_08135).
- 1-(5'-Phosphoribosyl)-5-amino-4-(N-succinocarboxamide)-imidazole <=> 1-(5'-Phosphoribosyl)-5-amino-4-imidazolecarboxamide. 1-(5'-Phosphoribosyl)-5-amino-4-(N-succinocarboxamide)-imidazole <=> Fumarate + 1-(5'-Phosphoribosyl)-5-amino-4-imidazolecarboxamide (R04559, EC 4.3.2.2). Catalysed by adenylosuccinate lyase: purB (F1C12_14660).
- 1-(5'-Phosphoribosyl)-5-amino-4-imidazolecarboxamide <=> 1-(5'-Phosphoribosyl)-5-formamido-4-imidazolecarboxamide. 10-Formyltetrahydrofolate + 1-(5'-Phosphoribosyl)-5-amino-4-imidazolecarboxamide <=> Tetrahydrofolate + 1-(5'-Phosphoribosyl)-5-formamido-4-imidazolecarboxamide (R04560, EC 2.1.2.3). Catalysed by phosphoribosylaminoimidazolecarboxamide formyltransferase / IMP cyclohydrolase: purH.
- (2S,3S)-3-Hydroxy-2-methylbutanoyl-CoA <=> 2-Methylbut-2-enoyl-CoA. (2S,3S)-3-Hydroxy-2-methylbutanoyl-CoA <=> 2-Methylbut-2-enoyl-CoA + H2O (R04204, EC 4.2.1.17). Catalysed by enoyl-CoA hydratase: F1C12_06695.
- 2-Octaprenyl-6-methoxy-1,4-benzoquinone <=> 2-Octaprenyl-3-methyl-6-methoxy-1,4-benzoquinone. 2-Octaprenyl-6-methoxy-1,4-benzoquinone + S-Adenosyl-L-methionine <=> 2-Octaprenyl-3-methyl-6-methoxy-1,4-benzoquinone + S-Adenosyl-L-homocysteine (R04990). Catalysed by demethylmenaquinone methyltransferase / 2-methoxy-6-polyprenyl-1,4-benzoquinol methylase: F1C12_11190.
- meso-2,3-Butanediol <=> (R)-Acetoin. meso-2,3-Butanediol + NAD+ <=> (R)-Acetoin + NADH + H+ (R10505, EC 1.1.1.-). Catalysed by meso-butanediol dehydrogenase / (S,S)-butanediol dehydrogenase / diacetyl reductase: F1C12_09800, F1C12_09925.
- Very-long-chain acyl-CoA <=> Very-long-chain alpha-carboxyacyl-CoA. ATP + Very-long-chain acyl-CoA + HCO3- <=> ADP + Orthophosphate + Very-long-chain alpha-carboxyacyl-CoA (R13256, EC 6.4.1.-). Catalysed by acetyl-CoA/propionyl-CoA/long-chain acyl-CoA carboxylase, biotin carboxylase, biotin carboxyl carrier protein: F1C12_00820, F1C12_08195.
- UDP-glucose <=> D-Glucose 1-phosphate. UTP + D-Glucose 1-phosphate <=> Diphosphate + UDP-glucose (R00289, EC 2.7.7.9). Catalysed by UTP--glucose-1-phosphate uridylyltransferase: galU (F1C12_21050).
- D-Fructose <=> D-Fructose 6-phosphate. ATP + D-Fructose <=> ADP + D-Fructose 6-phosphate (R00760, EC 2.7.1.4). Catalysed by fructokinase: F1C12_12140.
- Sucrose <=> D-Fructose. Sucrose + H2O <=> D-Fructose + D-Glucose (R00801, EC 3.2.1.20, 3.2.1.26). Catalysed by alpha-glucosidase: F1C12_03870, F1C12_11145; beta-fructofuranosidase: F1C12_12090, F1C12_12115.
- UDP-glucose <=> alpha,alpha'-Trehalose 6-phosphate. UDP-glucose + alpha-D-Glucose 6-phosphate <=> UDP + alpha,alpha'-Trehalose 6-phosphate (R02737, EC 2.4.1.15). Catalysed by trehalose 6-phosphate synthase: otsA (F1C12_05195).
- alpha,alpha'-Trehalose 6-phosphate <=> alpha,alpha-Trehalose. alpha,alpha'-Trehalose 6-phosphate + H2O <=> alpha,alpha-Trehalose + Orthophosphate (R02778, EC 3.1.3.12). Catalysed by trehalose 6-phosphate phosphatase: otsB (F1C12_05190).
- (S)-3-Methyl-2-oxopentanoic acid + Enzyme N6-(lipoyl)lysine <=> [Dihydrolipoyllysine-residue (2-methylpropanoyl)transferase] S-(2-methylbutanoyl)dihydrolipoyllysine + CO2 (R04225, EC 1.2.4.4). Catalysed by 2-oxoisovalerate dehydrogenase E1 component subunit alpha: pdhA (F1C12_05945), F1C12_14680, F1C12_20625; 2-oxoisovalerate dehydrogenase E1 component subunit beta: F1C12_05940, F1C12_14685, F1C12_20630.
- Prephytoene diphosphate <=> all-trans-Phytoene + Diphosphate (R07270, EC 2.5.1.32). Catalysed by 15-cis-phytoene synthase: F1C12_01175.
- Enzyme N6-(dihydrolipoyl)lysine + NAD+ <=> Enzyme N6-(lipoyl)lysine + NADH + H+ (R07618, EC 1.8.1.4). Catalysed by dihydrolipoyl dehydrogenase: lpdA.

## Modules complete in this genome
- Valine/isoleucine biosynthesis, pyruvate => valine / 2-oxobutanoate => isoleucine (M00019)
- Cysteine biosynthesis, serine => cysteine (M00021)
- Shikimate pathway, phosphoenolpyruvate + erythrose-4P => chorismate (M00022)
- Riboflavin biosynthesis, plants and bacteria, GTP => riboflavin/FMN/FAD (M00125)
- C10-C20 isoprenoid biosynthesis, bacteria (M00364)
- C10-C20 isoprenoid biosynthesis, archaea (M00365)
- Histidine biosynthesis, PRPP => histidine (M00026)
- Glyoxylate cycle (M00012)
- Pantothenate biosynthesis, valine/L-aspartate => pantothenate (M00119)
- Threonine biosynthesis, aspartate => homoserine => threonine (M00018)
- C5 isoprenoid biosynthesis, non-mevalonate pathway (M00096)
- Leucine biosynthesis, 2-oxoisovalerate => 2-oxoisocaproate (M00432)
- dTDP-L-Rha biosynthesis, Glc-1P => dTDP-L-Rha (M00793)

## Related pathways
- Glycolysis / Gluconeogenesis; Citrate cycle (TCA cycle); Pentose phosphate pathway; Ascorbate and aldarate metabolism; Mycolic acid biosynthesis; Ubiquinone and other terpenoid-quinone biosynthesis; Arginine biosynthesis; Purine metabolism; Alanine, aspartate and glutamate metabolism; Glycine, serine and threonine metabolism; Monobactam biosynthesis; Cysteine and methionine metabolism; Valine, leucine and isoleucine degradation; Valine, leucine and isoleucine biosynthesis; Lysine biosynthesis; Penicillin and cephalosporin biosynthesis; Carbapenem biosynthesis; Histidine metabolism; Tryptophan metabolism; Phenylalanine, tyrosine and tryptophan biosynthesis; Novobiocin biosynthesis; Phenazine biosynthesis; Phosphonate and phosphinate metabolism; Cyanoamino acid metabolism; Starch and sucrose metabolism; Streptomycin biosynthesis; Polyketide sugar unit biosynthesis; Acarbose and validamycin biosynthesis; Glycerophospholipid metabolism; alpha-Linolenic acid metabolism; Glyoxylate and dicarboxylate metabolism; Butanoate metabolism; Riboflavin metabolism; Pantothenate and CoA biosynthesis; Porphyrin metabolism; Terpenoid backbone biosynthesis; Carotenoid biosynthesis; Biosynthesis of various antibiotics; Biosynthesis of various plant secondary metabolites; Biosynthesis of enediyne antibiotics
